# Metabolic pathways - Gracilinanus agilis (agile gracile opossum) (part 4 of 15)
KEGG pathway gas01100
Organism: Gracilinanus agilis (agile gracile opossum) (Eukaryotes > Animals > Mammals > Didelphimorphia)
Projected from a reference pathway through KEGG orthologs, so not all of it need apply to this organism.

[C5 isoprenoid biosynthesis, mevalonate pathway (module M00095, complete in this genome)]
Step 2: Acetoacetyl-CoA + Acetyl-CoA <=> (S)-3-Hydroxy-3-methylglutaryl-CoA. (S)-3-Hydroxy-3-methylglutaryl-CoA + CoA <=> Acetyl-CoA + H2O + Acetoacetyl-CoA (R01978, EC 2.3.3.10). Catalysed by hydroxymethylglutaryl-CoA synthase: HMGCS1 (123231493), HMGCS2 (123244194).
Step 3: (S)-3-Hydroxy-3-methylglutaryl-CoA <=> (R)-Mevalonate. (R)-Mevalonate + CoA + 2 NADP+ <=> (S)-3-Hydroxy-3-methylglutaryl-CoA + 2 NADPH + 2 H+ (R02082, EC 1.1.1.34). Catalysed by hydroxymethylglutaryl-CoA reductase (NADPH): HMGCR (123236693).
Step 4: (R)-Mevalonate <=> (R)-5-Phosphomevalonate. ATP + (R)-Mevalonate <=> ADP + (R)-5-Phosphomevalonate (R02245, EC 2.7.1.36). Catalysed by mevalonate kinase: MVK (123232418).
Step 5: (R)-5-Phosphomevalonate <=> (R)-5-Diphosphomevalonate. ATP + (R)-5-Phosphomevalonate <=> ADP + (R)-5-Diphosphomevalonate (R03245, EC 2.7.4.2). Catalysed by phosphomevalonate kinase: PMVK (123245092).
Step 6: (R)-5-Diphosphomevalonate <=> Isopentenyl diphosphate. ATP + (R)-5-Diphosphomevalonate <=> ADP + Orthophosphate + Isopentenyl diphosphate + CO2 (R01121, EC 4.1.1.33). Catalysed by diphosphomevalonate decarboxylase: MVD (123234606).
Step 7: Isopentenyl diphosphate <=> Dimethylallyl diphosphate (R01123, EC 5.3.3.2). Catalysed by isopentenyl-diphosphate Delta-isomerase: IDI1 (123248953), 123249407, 123249437, 123249846.

[Steroid hormone biosynthesis, cholesterol => pregnenolone => progesterone (module M00107, complete in this genome)]
Step 1: Cholesterol <=> 20alpha-Hydroxycholesterol. Cholesterol + Oxygen + 2 H+ + 2 Reduced adrenal ferredoxin <=> 20alpha-Hydroxycholesterol + H2O + 2 Oxidized adrenal ferredoxin (R01454, EC 1.14.15.6). Catalysed by cholesterol monooxygenase (side-chain-cleaving): 123234348.
Step 2: 20alpha-Hydroxycholesterol <=> 20alpha,22beta-Dihydroxycholesterol. 20alpha-Hydroxycholesterol + Oxygen + 2 Reduced adrenal ferredoxin + 2 H+ <=> 20alpha,22beta-Dihydroxycholesterol + H2O + 2 Oxidized adrenal ferredoxin (R04854, EC 1.14.15.6). Catalysed by cholesterol monooxygenase (side-chain-cleaving): 123234348.
Step 3: From the substrate of step 1: Cholesterol <=> 22(R)-Hydroxycholesterol. Cholesterol + Oxygen + 2 Reduced adrenal ferredoxin + 2 H+ <=> 22(R)-Hydroxycholesterol + H2O + 2 Oxidized adrenal ferredoxin (R02723, EC 1.14.15.6). Catalysed by cholesterol monooxygenase (side-chain-cleaving): 123234348.
Step 4: 22(R)-Hydroxycholesterol <=> 20alpha,22beta-Dihydroxycholesterol. 22(R)-Hydroxycholesterol + Oxygen + 2 Reduced adrenal ferredoxin + 2 H+ <=> 20alpha,22beta-Dihydroxycholesterol + H2O + 2 Oxidized adrenal ferredoxin (R04855, EC 1.14.15.6). Catalysed by cholesterol monooxygenase (side-chain-cleaving): 123234348.
Step 5: 20alpha,22beta-Dihydroxycholesterol <=> Pregnenolone. 20alpha,22beta-Dihydroxycholesterol + Oxygen + 2 Reduced adrenal ferredoxin + 2 H+ <=> 4-Methylpentanal + Pregnenolone + 2 H2O + 2 Oxidized adrenal ferredoxin (R03933, EC 1.14.15.6). Catalysed by cholesterol monooxygenase (side-chain-cleaving): 123234348.
Step 6: Pregnenolone <=> Progesterone. Pregnenolone + NAD+ <=> Progesterone + NADH + H+ (R02216, EC 1.1.1.145, 5.3.3.1). Catalysed by 3beta-hydroxy-Delta5-steroid dehydrogenase / steroid Delta-isomerase: 123247232.

[C19/C18-Steroid hormone biosynthesis, pregnenolone => androstenedione => estrone (module M00110, complete in this genome)]
Step 1: Pregnenolone <=> 17alpha-Hydroxypregnenolone. Pregnenolone + [Reduced NADPH---hemoprotein reductase] + Oxygen <=> 17alpha-Hydroxypregnenolone + [Oxidized NADPH---hemoprotein reductase] + H2O (R03783, EC 1.14.14.19). Catalysed by steroid 17alpha-monooxygenase / 17alpha-hydroxyprogesterone deacetylase: 123234242.
Step 2: 17alpha-Hydroxypregnenolone <=> Dehydroepiandrosterone. 17alpha-Hydroxypregnenolone + [Reduced NADPH---hemoprotein reductase] + Oxygen <=> Dehydroepiandrosterone + Acetate + [Oxidized NADPH---hemoprotein reductase] + H2O (R08517, EC 1.14.14.32). Catalysed by steroid 17alpha-monooxygenase / 17alpha-hydroxyprogesterone deacetylase: 123234242.
Step 3: Dehydroepiandrosterone <=> Androstenedione. Dehydroepiandrosterone + NAD+ <=> Androstenedione + NADH + H+ (R01837, EC 1.1.1.145, 5.3.3.1). Catalysed by 3beta-hydroxy-Delta5-steroid dehydrogenase / steroid Delta-isomerase: 123247232.
Step 4: Androstenedione <=> 19-Hydroxyandrost-4-ene-3,17-dione. Androstenedione + [Reduced NADPH---hemoprotein reductase] + Oxygen <=> 19-Hydroxyandrost-4-ene-3,17-dione + [Oxidized NADPH---hemoprotein reductase] + H2O (R01840, EC 1.14.14.14). Catalysed by aromatase: 123234102.
Step 5: 19-Hydroxyandrost-4-ene-3,17-dione <=> 19-Oxoandrost-4-ene-3,17-dione. 19-Hydroxyandrost-4-ene-3,17-dione + [Reduced NADPH---hemoprotein reductase] + Oxygen <=> 19-Oxoandrost-4-ene-3,17-dione + [Oxidized NADPH---hemoprotein reductase] + 2 H2O (R04759, EC 1.14.14.14). Catalysed by aromatase: 123234102.
Step 6: 19-Oxoandrost-4-ene-3,17-dione <=> Estrone. 19-Oxoandrost-4-ene-3,17-dione + Oxygen + [Reduced NADPH---hemoprotein reductase] <=> Estrone + Formate + [Oxidized NADPH---hemoprotein reductase] + H2O (R02351, EC 1.14.14.14). Catalysed by aromatase: 123234102.

[Tyrosine degradation, tyrosine => homogentisate (module M00044, complete in this genome)]
Step 1: L-Tyrosine <=> 3-(4-Hydroxyphenyl)pyruvate. L-Tyrosine + 2-Oxoglutarate <=> 3-(4-Hydroxyphenyl)pyruvate + L-Glutamate (R00734, EC 2.6.1.1, 2.6.1.5). Catalysed by tyrosine aminotransferase: TAT; aspartate aminotransferase, cytoplasmic: GOT1L1 (123234866), GOT1 (123238253); aspartate aminotransferase, mitochondrial: GOT2 (123236714). Alternatively: L-Tyrosine + H2O + Oxygen <=> 3-(4-Hydroxyphenyl)pyruvate + Ammonia + Hydrogen peroxide (R00729, EC 1.4.3.2). Catalysed by L-amino-acid oxidase: 123238857, 123247310.
Step 2: 3-(4-Hydroxyphenyl)pyruvate <=> Homogentisate. 3-(4-Hydroxyphenyl)pyruvate + Oxygen <=> Homogentisate + CO2 (R02521, EC 1.13.11.27). Catalysed by 4-hydroxyphenylpyruvate dioxygenase: HPD (123244785).
Step 3: Homogentisate <=> 4-Maleylacetoacetate. Homogentisate + Oxygen <=> 4-Maleylacetoacetate (R02519, EC 1.13.11.5). Catalysed by homogentisate 1,2-dioxygenase: HGD (123242370).
Step 4: 4-Maleylacetoacetate <=> 4-Fumarylacetoacetate (R03181, EC 5.2.1.2). Catalysed by maleylacetoacetate isomerase: GSTZ1 (123237812).
Step 5: 4-Fumarylacetoacetate <=> Acetoacetate + Fumarate. Acetoacetate + Fumarate <=> 4-Fumarylacetoacetate + H2O (R01364, EC 3.7.1.2). Catalysed by fumarylacetoacetase: FAH (123238109).

[Tetrahydrobiopterin biosynthesis, GTP => BH4 (module M00842, complete in this genome)]
Step 1: GTP <=> Formamidopyrimidine nucleoside triphosphate. GTP + H2O <=> Formamidopyrimidine nucleoside triphosphate (R00428, EC 3.5.4.16). Catalysed by GTP cyclohydrolase IA: GCH1 (123237702).
Step 2: Formamidopyrimidine nucleoside triphosphate <=> 2,5-Diaminopyrimidine nucleoside triphosphate. Formamidopyrimidine nucleoside triphosphate + H2O <=> 2,5-Diaminopyrimidine nucleoside triphosphate + Formate (R05046, EC 3.5.4.16). Catalysed by GTP cyclohydrolase IA: GCH1.
Step 3: 2,5-Diaminopyrimidine nucleoside triphosphate <=> 2,5-Diamino-6-(5'-triphosphoryl-3',4'-trihydroxy-2'-oxopentyl)-amino-4-oxopyrimidine (R05048, EC 3.5.4.16). Catalysed by GTP cyclohydrolase IA: GCH1.
Step 4: 2,5-Diamino-6-(5'-triphosphoryl-3',4'-trihydroxy-2'-oxopentyl)-amino-4-oxopyrimidine <=> 7,8-Dihydroneopterin 3'-triphosphate. 7,8-Dihydroneopterin 3'-triphosphate + H2O <=> 2,5-Diamino-6-(5'-triphosphoryl-3',4'-trihydroxy-2'-oxopentyl)-amino-4-oxopyrimidine (R04639, EC 3.5.4.16). Catalysed by GTP cyclohydrolase IA: GCH1.
Step 5: 7,8-Dihydroneopterin 3'-triphosphate <=> 6-Pyruvoyltetrahydropterin. 7,8-Dihydroneopterin 3'-triphosphate <=> 6-Pyruvoyltetrahydropterin + Triphosphate (R04286, EC 4.2.3.12). Catalysed by 6-pyruvoyltetrahydropterin/6-carboxytetrahydropterin synthase: PTS (123239047).
Step 6: 6-Pyruvoyltetrahydropterin <=> Tetrahydrobiopterin. Tetrahydrobiopterin + 2 NADP+ <=> 6-Pyruvoyltetrahydropterin + 2 NADPH + 2 H+ (R08208, EC 1.1.1.153). Catalysed by sepiapterin reductase: 123233119, SPR (123234502).

[Pyrimidine deoxyribonucleotide biosynthesis, UDP => dTTP (module M00938, complete in this genome)]
Step 1: UDP <=> dUDP. Reaction R02018 (RRM1, RRM2B, RRM2), as in step 7 of module M00053.
Step 2: dUDP <=> dUTP. Reaction R02331 (NME3, NME4, NME7, 123247602, 123247604, NME6, AK9), as in step 8 of module M00053.
Step 3: dUTP <=> dUMP. dUTP + H2O <=> dUMP + Diphosphate (R02100, EC 3.6.1.23). Catalysed by dUTP diphosphatase: DUT (123236000), 123256662.
Step 4: dUMP <=> dTMP. dUMP + 5,10-Methylenetetrahydrofolate <=> Dihydrofolate + dTMP (R02101, EC 2.1.1.45). Catalysed by thymidylate synthase: TYMS (123231753).
Step 5: dTMP <=> dTDP. ATP + dTMP <=> ADP + dTDP (R02094, EC 2.7.4.9). Catalysed by dTMP kinase: DTYMK (123240242).
Step 6: dTDP <=> dTTP. ATP + dTDP <=> ADP + dTTP (R02093, EC 2.7.4.6). Catalysed by nucleoside-diphosphate kinase: NME3, NME4, NME7, 123247602, 123247604, NME6; adenylate/nucleoside-diphosphate kinase: AK9.

[CMP-Neu5Ac/Neu5Gc biosynthesis, animals, UDP-GlcNAc => CMP-Neu5Ac => CMP-Neu5Gc (module M00955, complete in this genome)]
Step 1: UDP-N-acetyl-alpha-D-glucosamine <=> N-Acetyl-D-mannosamine. UDP-N-acetyl-alpha-D-glucosamine + H2O <=> N-Acetyl-D-mannosamine + UDP (R00414, EC 3.2.1.183). Catalysed by bifunctional UDP-N-acetylglucosamine 2-epimerase / N-acetylmannosamine kinase: GNE (123234985).
Step 2: N-Acetyl-D-mannosamine <=> N-Acetyl-D-mannosamine 6-phosphate. ATP + N-Acetyl-D-mannosamine <=> ADP + N-Acetyl-D-mannosamine 6-phosphate (R02705, EC 2.7.1.60). Catalysed by bifunctional UDP-N-acetylglucosamine 2-epimerase / N-acetylmannosamine kinase: GNE.
Step 3: N-Acetyl-D-mannosamine 6-phosphate <=> N-Acetylneuraminate 9-phosphate. N-Acetylneuraminate 9-phosphate + Orthophosphate <=> N-Acetyl-D-mannosamine 6-phosphate + Phosphoenolpyruvate + H2O (R04435, EC 2.5.1.56, 2.5.1.57). Catalysed by sialic acid synthase: NANS (123231260).
Step 4: N-Acetylneuraminate 9-phosphate <=> N-Acetylneuraminate. N-Acetylneuraminate 9-phosphate + H2O <=> N-Acetylneuraminate + Orthophosphate (R01805, EC 3.1.3.29). Catalysed by N-acylneuraminate-9-phosphatase: NANP (123234795).
Step 5: N-Acetylneuraminate <=> CMP-N-acetylneuraminate. CTP + N-Acetylneuraminate <=> Diphosphate + CMP-N-acetylneuraminate (R01117, EC 2.7.7.43). Catalysed by N-acylneuraminate/3-deoxy-D-glycero-D-galacto-nononate cytidylyltransferase: CMAS (123249156).
Step 6: CMP-N-acetylneuraminate <=> CMP-N-glycoloylneuraminate. CMP-N-acetylneuraminate + 2 Ferrocytochrome b5 + Oxygen + 2 H+ <=> CMP-N-glycoloylneuraminate + 2 Ferricytochrome b5 + H2O (R01115, EC 1.14.18.2). Catalysed by CMP-N-acetylneuraminate monooxygenase: 123231816.

[C19-Steroid hormone biosynthesis, pregnenolone => testosterone => dihydrotestosterone (module M00976, complete in this genome)]
Step 1: Pregnenolone <=> 17alpha-Hydroxypregnenolone. Reaction R03783 (123234242), as in step 1 of module M00110.
Step 2: 17alpha-Hydroxypregnenolone <=> Dehydroepiandrosterone. Reaction R08517 (123234242), as in step 2 of module M00110.
Step 3: Dehydroepiandrosterone <=> Androstenedione. Reaction R01837 (123247232), as in step 3 of module M00110.
Step 4: Androstenedione <=> Testosterone. Testosterone + NAD+ <=> Androstenedione + NADH + H+ (R01836, EC 1.1.1.239). Catalysed by 17beta-estradiol 17-dehydrogenase / 3alpha(17beta)-hydroxysteroid dehydrogenase (NAD+): HSD17B2 (123237041); 17beta-estradiol 17-dehydrogenase / 3alpha(17beta)-hydroxysteroid dehydrogenase (NAD+) / 3-oxoacyl-[acyl-carrier protein] reductase alpha subunit: HSD17B8 (123245239). Alternatively: Testosterone + NADP+ <=> Androstenedione + NADPH + H+ (R01838, EC 1.1.1.64). Catalysed by testosterone 17beta-dehydrogenase (NADP+): HSD17B3 (123231295).
Step 5: Testosterone <=> Dihydrotestosterone. Dihydrotestosterone + NADP+ <=> Testosterone + NADPH + H+ (R02497, EC 1.3.1.22). Catalysed by 3-oxo-5-alpha-steroid 4-dehydrogenase 1: SRD5A1 (123252605); 3-oxo-5-alpha-steroid 4-dehydrogenase 2: SRD5A2 (123234969); 3-oxo-5-alpha-steroid 4-dehydrogenase 3 / polyprenol reductase: SRD5A3 (123251476).

[Urea cycle (module M00029, complete in this genome)]
Step 1: Ammonia <=> Carbamoyl phosphate. 2 ATP + Ammonia + CO2 + H2O <=> 2 ADP + Orthophosphate + Carbamoyl phosphate (R00149, EC 6.3.4.16). Catalysed by carbamoyl-phosphate synthase (ammonia): CPS1 (123242723).
Step 2: Carbamoyl phosphate + L-Ornithine <=> L-Citrulline. Carbamoyl phosphate + L-Ornithine <=> Orthophosphate + L-Citrulline (R01398, EC 2.1.3.3). Catalysed by ornithine carbamoyltransferase: OTC (123242426).
Step 3: L-Citrulline + L-Aspartate <=> N-(L-Arginino)succinate. ATP + L-Citrulline + L-Aspartate <=> AMP + Diphosphate + N-(L-Arginino)succinate (R01954, EC 6.3.4.5). Catalysed by argininosuccinate synthase: ASS1 (123233625).
Step 4: N-(L-Arginino)succinate <=> L-Arginine + Fumarate. N-(L-Arginino)succinate <=> Fumarate + L-Arginine (R01086, EC 4.3.2.1). Catalysed by argininosuccinate lyase: ASL (123246825).
Step 5: L-Arginine <=> L-Ornithine + Urea. L-Arginine + H2O <=> L-Ornithine + Urea (R00551, EC 3.5.3.1). Catalysed by arginase: ARG2 (123237721), ARG1 (123247911).

[Guanine ribonucleotide biosynthesis, IMP => GDP,GTP (module M00050, complete in this genome)]
Step 1: IMP <=> Xanthosine 5'-phosphate. IMP + NAD+ + H2O <=> Xanthosine 5'-phosphate + NADH + H+ (R01130, EC 1.1.1.205). Catalysed by IMP dehydrogenase: IMPDH2 (123250386), IMPDH1 (123250552), 123256272.
Step 2: Xanthosine 5'-phosphate <=> GMP. ATP + Xanthosine 5'-phosphate + Ammonia <=> AMP + Diphosphate + GMP (R01230, EC 6.3.5.2). Catalysed by GMP synthase (glutamine-hydrolysing): GMPS (123242034). Alternatively: ATP + Xanthosine 5'-phosphate + L-Glutamine + H2O <=> AMP + Diphosphate + GMP + L-Glutamate (R01231, EC 6.3.5.2). Catalysed by GMP synthase (glutamine-hydrolysing): GMPS.
Step 3: GMP <=> GDP. ATP + GMP <=> ADP + GDP (R00332, EC 2.7.4.8). Catalysed by guanylate kinase: GUK1 (123230809).
Step 4: GDP <=> GTP. ATP + GDP <=> ADP + GTP (R00330, EC 2.7.4.6). Catalysed by nucleoside-diphosphate kinase: NME3, NME4, NME7, 123247602, 123247604, NME6; adenylate/nucleoside-diphosphate kinase: AK9.

[Pyrimidine ribonucleotide biosynthesis, UMP => UDP/UTP,CDP/CTP (module M00052, complete in this genome)]
Step 1: UMP <=> UDP. ATP + UMP <=> ADP + UDP (R00158, EC 2.7.4.14). Catalysed by UMP-CMP kinase: CMPK1 (123248044); UMP-CMP kinase 2, mitochondrial: CMPK2 (123234938).
Step 2: UDP <=> UTP. ATP + UDP <=> ADP + UTP (R00156, EC 2.7.4.6). Catalysed by nucleoside-diphosphate kinase: NME3, NME4, NME7, 123247602, 123247604, NME6; adenylate/nucleoside-diphosphate kinase: AK9.
Step 3: UTP <=> CTP. ATP + UTP + Ammonia <=> ADP + Orthophosphate + CTP (R00571, EC 6.3.4.2). Catalysed by CTP synthase: CTPS2 (123242535), CTPS1 (123243220). Alternatively: ATP + UTP + L-Glutamine + H2O <=> ADP + Orthophosphate + CTP + L-Glutamate (R00573, EC 6.3.4.2). Catalysed by CTP synthase: CTPS2, CTPS1.
Step 4: CTP <=> CDP. ATP + CDP <=> ADP + CTP (R00570, EC 2.7.4.6). Catalysed by nucleoside-diphosphate kinase: NME3, NME4, NME7, 123247602, 123247604, NME6; adenylate/nucleoside-diphosphate kinase: AK9.

[C1-unit interconversion, eukaryotes (module M00141, complete in this genome)]
Step 1: Tetrahydrofolate <=> 5,10-Methylenetetrahydrofolate. 5,10-Methylenetetrahydrofolate + Glycine + H2O <=> Tetrahydrofolate + L-Serine (R00945, EC 2.1.2.1). Catalysed by glycine hydroxymethyltransferase: 123230689, SHMT1 (123235605), SHMT2 (123251357).
Step 2: 5,10-Methylenetetrahydrofolate <=> 5,10-Methenyltetrahydrofolate. 5,10-Methylenetetrahydrofolate + NADP+ <=> 5,10-Methenyltetrahydrofolate + NADPH (R01220, EC 1.5.1.5). Catalysed by methylenetetrahydrofolate dehydrogenase (NADP+) / methenyltetrahydrofolate cyclohydrolase / formyltetrahydrofolate synthetase: MTHFD1 (123237742). Alternatively: 5,10-Methylenetetrahydrofolate + NAD+ <=> 5,10-Methenyltetrahydrofolate + NADH (R01218, EC 1.5.1.15). Catalysed by methylenetetrahydrofolate dehydrogenase(NAD+) / 5,10-methenyltetrahydrofolate cyclohydrolase: MTHFD2 (123233069), MTHFD2L (123251355).
Step 3: 5,10-Methenyltetrahydrofolate <=> 10-Formyltetrahydrofolate. 5,10-Methenyltetrahydrofolate + H2O <=> 10-Formyltetrahydrofolate + H+ (R01655, EC 3.5.4.9). Catalysed by methylenetetrahydrofolate dehydrogenase (NADP+) / methenyltetrahydrofolate cyclohydrolase / formyltetrahydrofolate synthetase: MTHFD1; methylenetetrahydrofolate dehydrogenase(NAD+) / 5,10-methenyltetrahydrofolate cyclohydrolase: MTHFD2, MTHFD2L.
Step 4: 10-Formyltetrahydrofolate <=> Tetrahydrofolate. Tetrahydrofolate + Formate + ATP <=> ADP + Orthophosphate + 10-Formyltetrahydrofolate (R00943, EC 6.3.4.3). Catalysed by methylenetetrahydrofolate dehydrogenase (NADP+) / methenyltetrahydrofolate cyclohydrolase / formyltetrahydrofolate synthetase: MTHFD1; monofunctional C1-tetrahydrofolate synthase, mitochondrial: MTHFD1L (123243655).

[Catecholamine biosynthesis, tyrosine => dopamine => noradrenaline => adrenaline (module M00042, complete in this genome)]
Step 1: L-Tyrosine <=> 3,4-Dihydroxy-L-phenylalanine. L-Tyrosine + Oxygen <=> 3,4-Dihydroxy-L-phenylalanine + H2O (R00731, EC 1.14.18.1). Catalysed by tyrosinase: TYR (123238815). Alternatively: Tetrahydrobiopterin + L-Tyrosine + Oxygen <=> 3,4-Dihydroxy-L-phenylalanine + Dihydrobiopterin + H2O (R01815, EC 1.14.16.2). Catalysed by tyrosine 3-monooxygenase: 123248657.
Step 2: 3,4-Dihydroxy-L-phenylalanine <=> Dopamine. 3,4-Dihydroxy-L-phenylalanine <=> Dopamine + CO2 (R02080, EC 4.1.1.28). Catalysed by aromatic-L-amino-acid/L-tryptophan decarboxylase: DDC (123243287).
Step 3: Dopamine <=> L-Noradrenaline. Dopamine + 2 Ascorbate + Oxygen <=> L-Noradrenaline + 2 Monodehydroascorbate + H2O (R02535, EC 1.14.17.1). Catalysed by dopamine beta-monooxygenase: DBH (123235192).
Step 4: L-Noradrenaline <=> L-Adrenaline. S-Adenosyl-L-methionine + L-Noradrenaline <=> S-Adenosyl-L-homocysteine + L-Adrenaline (R02533, EC 2.1.1.28). Catalysed by phenylethanolamine N-methyltransferase: PNMT (123245478).

[Coenzyme A biosynthesis, pantothenate => CoA (module M00120, complete in this genome)]
Step 1: Pantothenate <=> D-4'-Phosphopantothenate. ATP + Pantothenate <=> ADP + D-4'-Phosphopantothenate (R03018, EC 2.7.1.33). Catalysed by type II pantothenate kinase: PANK3 (123235547), PANK2 (123236661), PANK1 (123238210).
Step 2: D-4'-Phosphopantothenate <=> (R)-4'-Phosphopantothenoyl-L-cysteine. ATP + D-4'-Phosphopantothenate + L-Cysteine <=> AMP + Diphosphate + (R)-4'-Phosphopantothenoyl-L-cysteine (R04230, EC 6.3.2.51). Catalysed by phosphopantothenate---cysteine ligase (ATP): PPCS (123243216).
Step 3: (R)-4'-Phosphopantothenoyl-L-cysteine <=> Pantetheine 4'-phosphate. (R)-4'-Phosphopantothenoyl-L-cysteine <=> Pantetheine 4'-phosphate + CO2 (R03269, EC 4.1.1.36). Catalysed by phosphopantothenoylcysteine decarboxylase: PPCDC (123236438).
Step 4: Pantetheine 4'-phosphate <=> Dephospho-CoA. ATP + Pantetheine 4'-phosphate <=> Diphosphate + Dephospho-CoA (R03035, EC 2.7.7.3). Catalysed by phosphopantetheine adenylyltransferase / dephospho-CoA kinase: COASY (123247960).
Step 5: Dephospho-CoA <=> CoA. ATP + Dephospho-CoA <=> ADP + CoA (R00130, EC 2.7.1.24). Catalysed by phosphopantetheine adenylyltransferase / dephospho-CoA kinase: COASY.

[Sphingosine biosynthesis (module M00099, complete in this genome)]
Step 1: Palmitoyl-CoA <=> 3-Dehydrosphinganine. Palmitoyl-CoA + L-Serine <=> 3-Dehydrosphinganine + CoA + CO2 (R01281, EC 2.3.1.50). Catalysed by serine palmitoyltransferase: SPTLC3 (123234755), SPTLC1 (123236095), SPTLC2 (123237814).
Step 2: 3-Dehydrosphinganine <=> Sphinganine. Sphinganine + NADP+ <=> 3-Dehydrosphinganine + NADPH + H+ (R02978, EC 1.1.1.102). Catalysed by 3-dehydrosphinganine reductase: KDSR (123238264).
Step 3: Sphinganine <=> Dihydroceramide. Acyl-CoA + Sphinganine <=> CoA + Dihydroceramide (R06517, EC 2.3.1.291, 2.3.1.297, 2.3.1.298). Catalysed by sphingoid base N-palmitoyltransferase: CERS6 (123242227), CERS5 (123249238); very-long-chain ceramide synthase: 123232287, 123232288, 123244259, 123244266, 123244272, CERS2 (123244282), 123256812, 123256814; very-long-chain ceramide synthase / ultra-long-chain ceramide synthase: CERS3 (123234193).
Step 4: Dihydroceramide <=> N-Acylsphingosine. Dihydroceramide + 2 Ferrocytochrome b5 + Oxygen + 2 H+ <=> N-Acylsphingosine + 2 Ferricytochrome b5 + 2 H2O (R06519, EC 1.14.19.17). Catalysed by sphingolipid 4-desaturase/C4-monooxygenase: DEGS2 (123235677), DEGS1 (123244148).
Step 5: N-Acylsphingosine <=> Sphingosine. N-Acylsphingosine + H2O <=> Fatty acid + Sphingosine (R01494, EC 3.5.1.23). Catalysed by alkaline ceramidase: ACER2 (123231306), ACER1 (123256613); acid ceramidase: ASAH1 (123251812); neutral ceramidase: ASAH2 (123234435).

[N-glycan precursor trimming (module M00073, complete in this genome)]
Step 1: (Glc)3 (GlcNAc)2 (Man)9 (Asn)1 <=> (Glc)2 (GlcNAc)2 (Man)9 (Asn)1. H2O + G00009 <=> beta-D-Glucose + G00171 (R05979, EC 3.2.1.106). Catalysed by mannosyl-oligosaccharide glucosidase: MOGS (123253026).
Step 2: (Glc)2 (GlcNAc)2 (Man)9 (Asn)1 <=> (Glc)1 (GlcNAc)2 (Man)9 (Asn)1. H2O + G00171 <=> D-Glucose + G00010 (R05980, EC 3.2.1.207). Catalysed by mannosyl-oligosaccharide alpha-1,3-glucosidase: GANAB (123251003).
Step 3: (Glc)1 (GlcNAc)2 (Man)9 (Asn)1 <=> (GlcNAc)2 (Man)9 (Asn)1. H2O + G00010 <=> D-Glucose + G00011 (R05981, EC 3.2.1.207). Catalysed by mannosyl-oligosaccharide alpha-1,3-glucosidase: GANAB.
Step 4: (GlcNAc)2 (Man)9 (Asn)1 <=> (GlcNAc)2 (Man)8 (Asn)1. H2O + G00011 <=> D-Mannose + G10694 (R06722, EC 3.2.1.209). Catalysed by endoplasmic reticulum Man9GlcNAc2 1,2-alpha-mannosidase: MAN1B1 (123237192).
Step 5: (GlcNAc)2 (Man)8 (Asn)1 <=> (GlcNAc)2 (Man)5 (Asn)1. G10694 + 3 H2O <=> G00012 + 3 D-Mannose (R12479, EC 3.2.1.113). Catalysed by mannosyl-oligosaccharide alpha-1,2-mannosidase: MAN1C1 (123241023), MAN1A2 (123244159), MAN1A1 (123247815).

[Keratan sulfate degradation (module M00079, complete in this genome)]
Step 1: Keratan sulfate <=> (Gal)2 (GlcNAc)2 (S)3. Reaction R07805. No gene is listed for this step.
Step 2: (Gal)2 (GlcNAc)2 (S)3 <=> (Gal)2 (GlcNAc)2 (S)2. G01945 + H2O <=> G01977 + Sulfate (R07806, EC 3.1.6.4). Catalysed by N-acetylgalactosamine-6-sulfatase: GALNS (123236766).
Step 3: (Gal)2 (GlcNAc)2 (S)2 <=> (Gal)1 (GlcNAc)2 (S)2. G01977 + H2O <=> G13073 + D-Galactose (R07807, EC 3.2.1.23). Catalysed by beta-galactosidase: GLB1 (123249198).
Step 4: (Gal)1 (GlcNAc)2 (S)2 <=> (Gal)1 (GlcNAc)2 (S)1. G13073 + H2O <=> G13074 + Sulfate (R07808, EC 3.1.6.14). Catalysed by N-acetylglucosamine-6-sulfatase: GNS.
Step 5: (Gal)1 (GlcNAc)2 (S)1 <=> (Gal)1 (GlcNAc)1 (S)1. G13074 + H2O <=> G01391 + N-Acetyl-D-glucosamine (R07809, EC 3.2.1.52). Catalysed by hexosaminidase: HEXB (123231436), HEXA (123238278).
  Alternative to steps 4-5: (Gal)1 (GlcNAc)2 (S)2 <=> (Gal)1 (GlcNAc)1 (S)1. G13073 + H2O <=> G01391 + N-Acetyl-D-glucosamine 6-sulfate (R07810, EC 3.2.1.52). Catalysed by hexosaminidase: HEXB, HEXA.

[Guanine ribonucleotide degradation, GMP => Urate (module M00959, complete in this genome)]
Step 1: GMP <=> Guanosine. GMP + H2O <=> Guanosine + Orthophosphate (R01227, EC 3.1.3.5). Catalysed by 5'-nucleotidase: 123231464, NT5DC4, 123234462, NT5M, NT5C2, NT5C1A, NT5C, 123254992; 5'-nucleotidase: NT5E.
Step 2: Guanosine <=> Guanine. Guanosine + Orthophosphate <=> Guanine + alpha-D-Ribose 1-phosphate (R02147, EC 2.4.2.1). Catalysed by purine-nucleoside phosphorylase: PNP, 123247246; purine-nucleoside/S-methyl-5'-thioadenosine phosphorylase / adenosine deaminase: LACC1.
Step 3: Guanine <=> Xanthine. Guanine + H2O <=> Xanthine + Ammonia (R01676, EC 3.5.4.3). Catalysed by guanine deaminase: GDA (123233340).
Step 4: Xanthine <=> Urate. Reaction R02103 (XDH), as in step 7 of module M00958. Alternatively: Reaction R02107 (XDH), as in step 7 of module M00958.

[C21-Steroid hormone biosynthesis, progesterone => cortisol/cortisone (module M00109, complete in this genome)]
Step 1: Progesterone <=> 17alpha-Hydroxyprogesterone. Progesterone + [Reduced NADPH---hemoprotein reductase] + Oxygen <=> 17alpha-Hydroxyprogesterone + [Oxidized NADPH---hemoprotein reductase] + H2O (R02211, EC 1.14.14.19). Catalysed by steroid 17alpha-monooxygenase / 17alpha-hydroxyprogesterone deacetylase: 123234242.
Step 2: 17alpha-Hydroxyprogesterone <=> 11-Deoxycortisol. 17alpha-Hydroxyprogesterone + [Reduced NADPH---hemoprotein reductase] + Oxygen <=> 11-Deoxycortisol + [Oxidized NADPH---hemoprotein reductase] + H2O (R03326, EC 1.14.14.16). Catalysed by steroid 21-monooxygenase: 123245160.
Step 3: 11-Deoxycortisol <=> Cortisol. 11-Deoxycortisol + 2 Reduced ferredoxin + Oxygen + 2 H+ <=> Cortisol + 2 Oxidized ferredoxin + H2O (R02843, EC 1.14.15.4). Catalysed by steroid 11beta-monooxygenase: 123255806.
Step 4: Cortisol <=> Cortisone. Cortisol + NAD+ <=> Cortisone + NADH + H+ (R02834, EC 1.1.1.-). Catalysed by corticosteroid 11-beta-dehydrogenase isozyme 2: HSD11B2 (123236796).

[Thyroid hormone biosynthesis, tyrosine => triiodothyronine/thyroxine (module M00043, complete in this genome)]
Step 1: L-Tyrosine <=> 3-Iodo-L-tyrosine. Hydroiodic acid + 3-Iodo-L-tyrosine <=> Iodine + L-Tyrosine (R03539, EC 1.11.1.8). Catalysed by thyroid peroxidase: TPO (123233464).
Step 2: 3-Iodo-L-tyrosine <=> 3,5-Diiodo-L-tyrosine. Hydroiodic acid + 3,5-Diiodo-L-tyrosine <=> 3-Iodo-L-tyrosine + Iodine (R03973, EC 1.11.1.8). Catalysed by thyroid peroxidase: TPO.
Step 3: 3,5-Diiodo-L-tyrosine <=> Triiodothyronine. 3-Iodo-L-tyrosine + 3,5-Diiodo-L-tyrosine + Hydrogen peroxide <=> Triiodothyronine + Dehydroalanine + 2 H2O (R03953, EC 1.11.1.8). Catalysed by thyroid peroxidase: TPO.
Step 4: From the product of step 2: 3,5-Diiodo-L-tyrosine <=> Thyroxine. 2 3,5-Diiodo-L-tyrosine + Hydrogen peroxide <=> Thyroxine + Dehydroalanine + 2 H2O (R03208, EC 1.11.1.8). Catalysed by thyroid peroxidase: TPO.

[Methionine degradation (module M00035, complete in this genome)]
Step 1: L-Methionine <=> S-Adenosyl-L-methionine. Reaction R00177 (MAT2B, MAT2A, MAT1A), as in step 1 of module M00034.
Step 2: S-Adenosyl-L-methionine <=> S-Adenosyl-L-homocysteine. S-Adenosyl-L-methionine + DNA cytosine <=> S-Adenosyl-L-homocysteine + 5-Methylcytosine in DNA (R04858, EC 2.1.1.37). Catalysed by DNA (cytosine-5)-methyltransferase 1: 123256256, 123256269; DNA (cytosine-5)-methyltransferase 3: DNMT3B (123233734), DNMT3A (123237095), 123240182.
Step 3: S-Adenosyl-L-homocysteine <=> L-Homocysteine. S-Adenosyl-L-homocysteine + H2O <=> Adenosine + L-Homocysteine (R00192, EC 3.13.2.1). Catalysed by adenosylhomocysteinase: AHCY (123235464), 123235620, AHCYL1 (123244035), AHCYL2 (123250470).
Step 4: L-Serine + L-Homocysteine <=> L-Cystathionine. L-Serine + L-Homocysteine <=> L-Cystathionine + H2O (R01290, EC 4.2.1.22). Catalysed by cystathionine beta-synthase: CBS (123241643).

[Adenine ribonucleotide biosynthesis, IMP => ADP,ATP (module M00049, complete in this genome)]
Step 1: IMP <=> N6-(1,2-Dicarboxyethyl)-AMP. GTP + IMP + L-Aspartate <=> GDP + Orthophosphate + N6-(1,2-Dicarboxyethyl)-AMP (R01135, EC 6.3.4.4). Catalysed by adenylosuccinate synthase: ADSS1 (123237618), ADSS2 (123248048).
Step 2: N6-(1,2-Dicarboxyethyl)-AMP <=> AMP. N6-(1,2-Dicarboxyethyl)-AMP <=> Fumarate + AMP (R01083, EC 4.3.2.2). Catalysed by adenylosuccinate lyase: ADSL.
Step 3: AMP => ADP. ATP + AMP <=> 2 ADP (R00127, EC 2.7.4.3). Catalysed by adenylate kinase: 123232117, AK8 (123233621), AK1 (123235248), AK7 (123235675), AK2 (123240426), AK5 (123244769); adenylate kinase: AK6 (123231423), 123237681, 123245466, 123253985, 123254251, 123255988; adenylate/nucleoside-diphosphate kinase: AK9. Alternatively: Nucleoside triphosphate + AMP <=> NDP + ADP (R00333, EC 2.7.4.10). Catalysed by nucleoside-triphosphate--adenylate kinase: AK3 (123230862).
Step 4: ADP <=> ATP. ATP + NDP <=> ADP + Nucleoside triphosphate (R00331, EC 2.7.4.6). Catalysed by nucleoside-diphosphate kinase: NME3, NME4, NME7, 123247602, 123247604, NME6; adenylate/nucleoside-diphosphate kinase: AK9.

[Inositol phosphate metabolism, PI=> PIP2 => Ins(1,4,5)P3 => Ins(1,3,4,5)P4 (module M00130, complete in this genome)]
Step 1: 1-Phosphatidyl-D-myo-inositol <=> 1-Phosphatidyl-1D-myo-inositol 4-phosphate. ATP + 1-Phosphatidyl-D-myo-inositol <=> ADP + 1-Phosphatidyl-1D-myo-inositol 4-phosphate (R03361, EC 2.7.1.67). Catalysed by phosphatidylinositol 4-kinase A: PI4KA (123245687); phosphatidylinositol 4-kinase type 2: PI4K2A (123236351), 123244504, PI4K2B (123252445), 123254863; phosphatidylinositol 4-kinase B: PI4KB (123244293).
Step 2: 1-Phosphatidyl-1D-myo-inositol 4-phosphate <=> 1-Phosphatidyl-D-myo-inositol 4,5-bisphosphate. ATP + 1-Phosphatidyl-1D-myo-inositol 4-phosphate <=> ADP + 1-Phosphatidyl-D-myo-inositol 4,5-bisphosphate (R03469, EC 2.7.1.68). Catalysed by 1-phosphatidylinositol-4-phosphate 5-kinase: PIP5K1B (123233204), PIP5K1C (123243125), PIP5K1A (123244291).
